One subsystem of SRR9274673.asm1 (Gibbons-Lab/2021_microbiome_course_data), a genome-scale metabolic model of an organism or community that the file does not name: 59 reactions and 13 genes.
The model file names no subsystems; reactions are grouped by the subsystem or pathway that their identifiers have in BiGG, VMH, KEGG or MetaCyc, so a group may be only a fragment of its pathway.

1. 3 hydroxyacyl CoA dehydratase  3 hydroxynonanoyl CoA
   H2O + Nona 2 enoyl CoA ⇌ 3 Hydroxynonanoyl CoA  (cytosol)
   Genes: k141_78_59

2. 3 hydroxyacyl CoA dehydrogenase  3 oxononaryl CoA
   3 Hydroxynonanoyl CoA + Nicotinamide adenine dinucleotide → 3 Oxononanoyl CoA + H+ + Nicotinamide adenine dinucleotide - reduced  (cytosol)
   Genes: k141_48_70

3. 3 hydroxyacyl CoA dehydratase  3 hydroxy 6 acetylthiohexanoyl CoA
   6 acetylthiohex 2 enoyl CoA + H2O ⇌ 3 Hydroxy 6 acetylthiohexanoyl CoA  (cytosol)
   Genes: k141_78_59

4. 3 hydroxyacyl CoA dehydrogenase  3 oxo 6acetylthiohexanoyl CoA
   3 Hydroxy 6 acetylthiohexanoyl CoA + Nicotinamide adenine dinucleotide → 3 Oxo 6 acetylthiohexanoyl CoA + H+ + Nicotinamide adenine dinucleotide - reduced  (cytosol)
   Genes: k141_48_70

5. 3 hydroxyacyl CoA dehydratase  3 hydroxy  11Z  octadecenyl CoA
   3 hydroxy 11Z octadecenyl CoA ⇌ H2O + Trans cis octadeca 2 11 dienoyl CoA  (cytosol)
   Genes: k141_78_59

6. Acyl CoA dehydrogenase  vaccenyl CoA
   Flavin adenine dinucleotide oxidized + Vaccenyl coenzyme A ⇌ Flavin adenine dinucleotide reduced + Trans cis octadeca 2 11 dienoyl CoA  (cytosol)

7. 3 hydroxyacyl CoA dehydratase  3 hydroxy  7Z  tetradecenyl CoA
   S 3 hydroxy 7Z tetradecenyl CoA ⇌ H2O + Trans cis tetradeca 2 7 dienoyl CoA  (cytosol)
   Genes: k141_78_59

8. 3 hydroxyacyl CoA dehydratase  3 hydroxy  5Z  dodedecenyl CoA
   S 3 hydroxy 5Z dodedecenyl CoA ⇌ Trans cis dodedeca 2 5 dienoyl CoA + H2O  (cytosol)
   Genes: k141_78_59

9. 3 hydroxyacyl CoA dehydratase  3 hydroxy  5Z  tetradecenyl CoA
   3-hydroxy-(5Z)-dodecenoyl-CoA ⇌ H2O + Trans cis tetradeca 2 5 dienoyl CoA  (cytosol)
   Genes: k141_78_59

10. 3 hydroxyacyl CoA dehydratase  3 hydroxy  5Z 8Z  tetradec dienyl CoA
   S 3 hydroxy 5Z 8Z tetradecedienyl CoA ⇌ H2O + Trans cis cis tetradec 2 5 8 trienoyl CoA  (cytosol)
   Genes: k141_78_59

11. 3 hydroxyacyl CoA dehydratase  3 hydroxy  6Z  dodedecenyl CoA
   S 3 hydroxy 6Z dodedecenyl CoA ⇌ Trans cis dodedec 2 6 dienoyl CoA + H2O  (cytosol)
   Genes: k141_78_59

12. 3 hydroxyacyl CoA dehydratase  3 hydroxy  4Z  decenyl CoA
   3 Hydroxy 4Z decenoyl CoA ⇌ 2 trans 4 cis decadienoyl CoA + H2O  (cytosol)
   Genes: k141_78_59

13. Linoleoyl-CoA hydrolase (18:2(9Z,12Z)), EC 3.1.2.2
   H2O + Linoleic coenzyme A → Coenzyme A + H+ + Linoleic acid (all cis C18:2) n-6  (cytosol)

14. Fatty acid  CoA ligase  tetradecenoate, EC 6.2.1.3
   ATP + Coenzyme A + Tetradecenoate (n-C14:1) → AMP + Diphosphate + Tetradecenoyl-CoA (n-C14:1CoA)  (cytosol)
   Genes: k141_120_18 or k141_290_15 or k141_42_178 or k141_69_16 or k141_69_47

15. Fatty acid CoA ligase  octadecenoate transport via vectoral Co A coupling
   ATP [cytosol] + Coenzyme A [cytosol] + H+ [periplasm] + Vaccenic acid [periplasm] → AMP [cytosol] + H+ [cytosol] + Diphosphate [cytosol] + Vaccenyl coenzyme A [cytosol]
   Genes: k141_178_42 or k141_69_16

16. Palmitoyl Coenzyme A Hydrolase
   H2O + Vaccenyl coenzyme A → Coenzyme A + H+ + Vaccenic acid  (cytosol)

17. Fatty acid  CoA ligase  hexanoate
   ATP + Coenzyme A + Hexanoate (n-C6:0) → AMP + Hexanoyl-CoA (n-C6:0CoA) + Diphosphate  (cytosol)
   Genes: k141_69_16

18. Fatty acid  CoA ligase  heptanoate transport via vectoral Co A coupling
   ATP [cytosol] + Coenzyme A [cytosol] + H+ [periplasm] + Heptanoate [periplasm] → AMP [cytosol] + H+ [cytosol] + Heptanoyl-COA [cytosol] + Diphosphate [cytosol]
   Genes: k141_178_42 or k141_69_16

19. Acyl CoA dehydrogenase  heptanoyl CoA
   Flavin adenine dinucleotide oxidized + Heptanoyl-COA + 2 H+ ⇌ Flavin adenine dinucleotide reduced + Hep 2 enoyl CoA  (cytosol)

20. 3 hydroxyacyl CoA dehydratase  3 hydroxyheptanoyl CoA
   H2O + Hep 2 enoyl CoA ⇌ 3 Hydroxyheptanoyl CoA  (cytosol)
   Genes: k141_78_59

21. 3 hydroxyacyl CoA dehydrogenase   3 oxoheptaryl CoA
   3 Hydroxyheptanoyl CoA + Nicotinamide adenine dinucleotide → 3 oxoheptanoyl CoA + H+ + Nicotinamide adenine dinucleotide - reduced  (cytosol)
   Genes: k141_48_70

22. Acetyl CoA C acyltransferase  3 oxoheptaryl CoA
   3 oxoheptanoyl CoA + Coenzyme A → Acetyl-CoA + Pentanoyl-CoA  (cytosol)

23. Fatty acid synthase  n C80   lumped reaction, EC 2.3.1.85
   Acetyl-CoA + 8 H+ + 3 Malonyl CoA + 6 Nicotinamide adenine dinucleotide phosphate - reduced → 3 CO2 + 4 Coenzyme A + 2 H2O + 6 Nicotinamide adenine dinucleotide phosphate + Octanoate (n-C8:0)  (cytosol)
   Genes: k141_178_25

24. Fatty acid synthase  n C100, EC 2.3.1.85
   3 H+ + Malonyl CoA + 2 Nicotinamide adenine dinucleotide phosphate - reduced + Octanoate (n-C8:0) → CO2 + Coenzyme A + Decanoate (n-C10:0) + H2O + 2 Nicotinamide adenine dinucleotide phosphate  (cytosol)
   Genes: k141_178_25

25. Fatty acid synthase  n C120, EC 2.3.1.85
   Decanoate (n-C10:0) + 3 H+ + Malonyl CoA + 2 Nicotinamide adenine dinucleotide phosphate - reduced → CO2 + Coenzyme A + Dodecanoate (n-C12:0) + H2O + 2 Nicotinamide adenine dinucleotide phosphate  (cytosol)
   Genes: k141_178_25

26. Fatty acid synthase  n C140, EC 2.3.1.85
   Dodecanoate (n-C12:0) + 3 H+ + Malonyl CoA + 2 Nicotinamide adenine dinucleotide phosphate - reduced → CO2 + Coenzyme A + H2O + 2 Nicotinamide adenine dinucleotide phosphate + Tetradecanoate (n-C14:0)  (cytosol)
   Genes: k141_178_25 or k141_99_59

27. Fatty acid oxidation (tetradecanoate)
   ATP + 7 Coenzyme A + 6 Flavin adenine dinucleotide oxidized + 6 H2O + 6 Nicotinamide adenine dinucleotide + Tetradecanoate (n-C14:0) → 7 Acetyl-CoA + AMP + 6 Flavin adenine dinucleotide reduced + 6 H+ + 6 Nicotinamide adenine dinucleotide - reduced + Diphosphate  (cytosol)

28. Fatty acid synthase  n C160, EC 2.3.1.85
   3 H+ + Malonyl CoA + 2 Nicotinamide adenine dinucleotide phosphate - reduced + Tetradecanoate (n-C14:0) → CO2 + Coenzyme A + H2O + Hexadecanoate (n-C16:0) + 2 Nicotinamide adenine dinucleotide phosphate  (cytosol)
   Genes: k141_178_25

29. Fatty acid synthase  n C180, EC 2.3.1.85
   3 H+ + Hexadecanoate (n-C16:0) + Malonyl CoA + 2 Nicotinamide adenine dinucleotide phosphate - reduced → CO2 + Coenzyme A + H2O + 2 Nicotinamide adenine dinucleotide phosphate + Octadecanoate (n-C18:0)  (cytosol)
   Genes: k141_178_25

30. Fatty acid synthase  n C181
   4 H+ + Hexadecanoate (n-C16:0) + Malonyl CoA + 3 Nicotinamide adenine dinucleotide phosphate - reduced + O2 → CO2 + Coenzyme A + 3 H2O + 3 Nicotinamide adenine dinucleotide phosphate + Octadecenoate (n-C18:1)  (cytosol)
   Genes: k141_178_25

31. Fatty acid synthase  n C161
   4 H+ + Malonyl CoA + 3 Nicotinamide adenine dinucleotide phosphate - reduced + O2 + Tetradecanoate (n-C14:0) → CO2 + Coenzyme A + 3 H2O + Hexadecenoate (n-C16:1) + 3 Nicotinamide adenine dinucleotide phosphate  (cytosol)
   Genes: k141_178_25

32. Long-Chain-Fatty-Acid Coenzyme A Ligase
   ATP + Coenzyme A + Dodecanoate (n-C12:0) → AMP + Dodecanoyl-CoA (n-C12:0CoA) + Diphosphate  (cytosol)
   Genes: k141_120_18 or k141_290_15 or k141_42_178 or k141_69_16 or k141_69_47

33. Fatty acid CoA thioesterase  pentanoate
   H2O + Pentanoyl-CoA → Coenzyme A + H+ + Pentanoate  (cytosol)

34. Fatty acid  CoA ligase  pentanoate
   ATP + Coenzyme A + Pentanoate → AMP + Diphosphate + Pentanoyl-CoA  (cytosol)
   Genes: k141_69_16

35. Fatty acid CoA thioesterase  heptanoate
   H2O + Heptanoyl-COA → Coenzyme A + H+ + Heptanoate  (cytosol)

36. Acyl-CoA synthetase (7:0)
   ATP + Coenzyme A + Heptanoate → AMP + Heptanoyl-COA + Diphosphate  (cytosol)
   Genes: k141_42_178 or k141_69_16

37. Fatty acid  CoA ligase  Phenyl decanoate transport via vectoral Co A coupling
   ATP [cytosol] + Coenzyme A [cytosol] + H+ [periplasm] + 10 Phenyldecanoic acid [periplasm] → AMP [cytosol] + H+ [cytosol] + Phenyl Decanoyl CoA Phe C100CoA [cytosol] + Diphosphate [cytosol]
   Genes: k141_178_42 or k141_69_16

38. Acyl CoA dehydrogenase  Phenyldecanoyl CoA
   Flavin adenine dinucleotide oxidized + Phenyl Decanoyl CoA Phe C100CoA + 2 H+ ⇌ Flavin adenine dinucleotide reduced + Phenyl deca 2 enoyl CoA  (cytosol)
   Genes: k141_303_58

39. Fatty acid  CoA ligase  Phenyl pentanoate transport via vectoral Co A coupling
   ATP [cytosol] + Coenzyme A [cytosol] + H+ [periplasm] + 5 phenylvaleric acid [periplasm] → AMP [cytosol] + H+ [cytosol] + Diphosphate [cytosol] + Phenyl Pentanoyl CoA Phe C50CoA [cytosol]
   Genes: k141_178_42 or k141_69_16

40. Acyl CoA dehydrogenase  Phenylpentanoyl CoA
   Flavin adenine dinucleotide oxidized + Phenyl Pentanoyl CoA Phe C50CoA + 2 H+ ⇌ Flavin adenine dinucleotide reduced + Phenyl pent 2 enoyl CoA  (cytosol)
   Genes: k141_303_58

41. Fatty acid  CoA ligase  Phenyl hexanoate transport via vectoral Co A coupling
   ATP [cytosol] + Coenzyme A [cytosol] + H+ [periplasm] + 6 Phenylhexanoic acid [periplasm] → AMP [cytosol] + H+ [cytosol] + Phenyl Hexanoyl CoA Phe C160CoA [cytosol] + Diphosphate [cytosol]
   Genes: k141_178_42 or k141_69_16

42. Acyl CoA dehydrogenase  Phenylhexanoyl CoA
   Flavin adenine dinucleotide oxidized + Phenyl Hexanoyl CoA Phe C160CoA + 2 H+ ⇌ Flavin adenine dinucleotide reduced + Phenyl hexa 2 enoyl CoA  (cytosol)
   Genes: k141_303_58

43. Fatty acid  CoA ligase  Phenyl heptanoate transport via vectoral Co A coupling
   ATP [cytosol] + Coenzyme A [cytosol] + H+ [periplasm] + 7 Phenylheptanoic acid [periplasm] → AMP [cytosol] + H+ [cytosol] + Phenyl Heptanoyl CoA Phe C70CoA [cytosol] + Diphosphate [cytosol]
   Genes: k141_178_42 or k141_69_16

44. Acyl CoA dehydrogenase  Phenylheptanoyl CoA
   Flavin adenine dinucleotide oxidized + Phenyl Heptanoyl CoA Phe C70CoA + 2 H+ ⇌ Flavin adenine dinucleotide reduced + Phenyl hepta 2 enoyl CoA  (cytosol)
   Genes: k141_303_58

45. Fatty acid  CoA ligase  Phenyl octanoate transport via vectoral Co A coupling
   ATP [cytosol] + Coenzyme A [cytosol] + H+ [periplasm] + 8 Phenyloctanoic acid [periplasm] → AMP [cytosol] + H+ [cytosol] + Phenyl Octanoyl CoA Phe C80CoA [cytosol] + Diphosphate [cytosol]
   Genes: k141_178_42 or k141_69_16

46. Acyl CoA dehydrogenase  Phenyloctanoyl CoA
   Flavin adenine dinucleotide oxidized + Phenyl Octanoyl CoA Phe C80CoA + 2 H+ ⇌ Flavin adenine dinucleotide reduced + Phenyl octa 2 enoyl CoA  (cytosol)
   Genes: k141_303_58

47. Fatty acid  CoA ligase  Phenyl nonanoate transport via vectoral Co A coupling
   ATP [cytosol] + Coenzyme A [cytosol] + H+ [periplasm] + 9 Phenylnonanoic acid [periplasm] → AMP [cytosol] + H+ [cytosol] + Phenyl nonanoyl CoA Phe C90CoA [cytosol] + Diphosphate [cytosol]
   Genes: k141_178_42 or k141_69_16

48. Acyl CoA dehydrogenase  Phenylnonanoyl CoA
   Flavin adenine dinucleotide oxidized + Phenyl nonanoyl CoA Phe C90CoA + 2 H+ ⇌ Flavin adenine dinucleotide reduced + Phenyl nona 2 enoyl CoA  (cytosol)
   Genes: k141_303_58

49. 3 hydroxyacyl CoA dehydrogenase  3 oxo  11Z  octadecenyl CoA
   3 hydroxy 11Z octadecenyl CoA + Nicotinamide adenine dinucleotide → 3 oxo 11Z octadecenyl CoA + H+ + Nicotinamide adenine dinucleotide - reduced  (cytosol)
   Genes: k141_48_70

50. Acetyl CoA C acyltransferase  cis hexadec 9 enoyl CoA
   3 oxo 11Z octadecenyl CoA + Coenzyme A → Acetyl-CoA + Hexadecenoyl-CoA (n-C16:1CoA)  (cytosol)

51. 3 hydroxyacyl CoA dehydrogenase  3 oxo  7Z  tetradecenyl CoA
   S 3 hydroxy 7Z tetradecenyl CoA + Nicotinamide adenine dinucleotide → 3 oxo 7Z tetradecenyl CoA + H+ + Nicotinamide adenine dinucleotide - reduced  (cytosol)
   Genes: k141_48_70

52. 3 hydroxyacyl CoA dehydrogenase  3 oxo  5Z  dodedecenyl CoA
   S 3 hydroxy 5Z dodedecenyl CoA + Nicotinamide adenine dinucleotide → 3 oxo 5Z dodedecenyl CoA + H+ + Nicotinamide adenine dinucleotide - reduced  (cytosol)
   Genes: k141_48_70

53. 3 hydroxyacyl CoA dehydrogenase  3 oxo  5Z  tetradecenyl CoA
   3-hydroxy-(5Z)-dodecenoyl-CoA + Nicotinamide adenine dinucleotide → 3 oxo 5Z tetradecenyl CoA + H+ + Nicotinamide adenine dinucleotide - reduced  (cytosol)
   Genes: k141_48_70

54. 3 hydroxyacyl CoA dehydrogenase  3 oxo  5Z 8Z  tetradec dienyl CoA
   S 3 hydroxy 5Z 8Z tetradecedienyl CoA + Nicotinamide adenine dinucleotide → 3 oxo 5Z 8Z tetradec dienyl CoA + H+ + Nicotinamide adenine dinucleotide - reduced  (cytosol)
   Genes: k141_48_70

55. 3 hydroxyacyl CoA dehydrogenase  3 oxo  6Z  dodedecenyl CoA
   S 3 hydroxy 6Z dodedecenyl CoA + Nicotinamide adenine dinucleotide → 3 oxo 6Z dodedecenyl CoA + H+ + Nicotinamide adenine dinucleotide - reduced  (cytosol)
   Genes: k141_48_70

56. 3 hydroxyacyl CoA dehydrogenase  3 oxo  4Z  decenyl CoA
   3 Hydroxy 4Z decenoyl CoA + Nicotinamide adenine dinucleotide → 3 oxo 4Z decenoyl CoA + H+ + Nicotinamide adenine dinucleotide - reduced  (cytosol)
   Genes: k141_48_70

57. Malonyl-CoA Decarboxylase cytoplasmic, EC 4.1.1.9
   H+ + Malonyl CoA → Acetyl-CoA + CO2  (cytosol)
   Genes: k141_123_111 and k141_161_19

58. Fatty acid CoA thioesterase  nonanoate
   H2O + Nonanoyl CoA → Coenzyme A + H+ + Nonanoate  (cytosol)

59. Fatty acid  CoA ligase  nonanoic acid
   ATP + Coenzyme A + Nonanoate → AMP + Nonanoyl CoA + Diphosphate  (cytosol)
   Genes: k141_69_16

Genes: k141_303_58, k141_78_59, k141_120_18, k141_290_15, k141_42_178, k141_69_16, k141_69_47, k141_178_42, k141_178_25, k141_99_59, k141_48_70, k141_123_111, k141_161_19

Subsystem: Fatty Acid Metabolism